A KEGG organism pathway
Organism: Dermatophilus congolensis (Prokaryotes > Bacteria > Actinomycetota > Dermatophilus) (part 2 of 5)
Projected from a reference pathway through KEGG orthologs, so not all of it need apply to this organism.

Reaction sequence 18 (genes listed for only part of it)
Step 5: N-Formyl-L-glutamate <=> L-Glutamate. Reaction R00525. No gene is listed for this step.
  Alternative to steps 4-5: N-Formimino-L-glutamate <=> L-Glutamate. N-Formimino-L-glutamate + H2O <=> L-Glutamate + Formamide (R02285, EC 3.5.3.8). Catalysed by formiminoglutamase: hutG (SAMEA4475696_1347).

Reaction sequence 19
Step 1: alpha-D-Glucose <=> alpha-D-Glucose 6-phosphate. Reaction R01786 (glkA), as in step 1 of reaction sequence 4. Alternatively: Reaction R02189 (ppgK), as in step 1 of reaction sequence 4.
Step 2: alpha-D-Glucose 6-phosphate <=> D-Glucose 1-phosphate. D-Glucose 1-phosphate <=> alpha-D-Glucose 6-phosphate (R00959, EC 5.4.2.2). Catalysed by phosphoglucomutase: pgm (SAMEA4475696_0980).
Step 3: D-Glucose 1-phosphate <=> UDP-glucose. UTP + D-Glucose 1-phosphate <=> Diphosphate + UDP-glucose (R00289, EC 2.7.7.9). Catalysed by UTP--glucose-1-phosphate uridylyltransferase: SAMEA4475696_0541.

Reaction sequence 20
Step 1: Glycine + Lipoylprotein <=> [Protein]-S8-aminomethyldihydrolipoyllysine + CO2 (R03425, EC 1.4.4.2). Catalysed by glycine cleavage system P protein (glycine dehydrogenase): gcvP (SAMEA4475696_1672).
Step 2: [Protein]-S8-aminomethyldihydrolipoyllysine + Tetrahydrofolate <=> Dihydrolipoylprotein + 5,10-Methylenetetrahydrofolate + Ammonia (R04125, EC 2.1.2.10). Catalysed by glycine cleavage system T protein (aminomethyltransferase): gcvT_2 (SAMEA4475696_1830).
Step 3: Dihydrolipoylprotein <=> Lipoylprotein. Dihydrolipoylprotein + NAD+ <=> Lipoylprotein + NADH + H+ (R03815, EC 1.8.1.4). Catalysed by dihydrolipoyl dehydrogenase: pdhD, lpd.
Step 4: From the substrate of step 2: Glycine + Tetrahydrofolate <=> Ammonia + 5,10-Methylenetetrahydrofolate. Glycine + Tetrahydrofolate + NAD+ <=> 5,10-Methylenetetrahydrofolate + Ammonia + CO2 + NADH + H+ (R01221, EC 1.4.1.27). Catalysed by glycine cleavage system P protein (glycine dehydrogenase): gcvP; dihydrolipoyl dehydrogenase: pdhD, lpd; glycine cleavage system T protein (aminomethyltransferase): gcvT_2; glycine cleavage system H protein: gcvH (SAMEA4475696_1667).

Reaction sequence 21 (genes listed for only part of it)
Step 1: Acetyl-CoA <=> Malonyl-CoA. ATP + Acetyl-CoA + HCO3- <=> ADP + Orthophosphate + Malonyl-CoA (R00742, EC 6.4.1.2). Catalysed by acetyl-CoA/propionyl-CoA/long-chain acyl-CoA carboxylase, biotin carboxylase, biotin carboxyl carrier protein: cfiB_1 (SAMEA4475696_0772); acetyl-CoA/propionyl-CoA carboxylase carboxyl transferase subunit: accD5_2 (SAMEA4475696_1549).
Step 2: Malonyl-CoA <=> Malonyl-[acyl-carrier protein]. Malonyl-CoA + Acyl-carrier protein <=> CoA + Malonyl-[acyl-carrier protein] (R01626, EC 2.3.1.39). Catalysed by [acyl-carrier-protein] S-malonyltransferase: fabD (SAMEA4475696_1553).
Step 3: From the substrate of step 1: Acetyl-CoA <=> Acetyl-[acyl-carrier protein]. Reaction R01624. No gene is listed for this step.
Step 4: Acetyl-[acyl-carrier protein] + Malonyl-[acyl-carrier protein] <=> Acetoacetyl-[acp]. Acetyl-[acyl-carrier protein] + Malonyl-[acyl-carrier protein] <=> Acetoacetyl-[acp] + CO2 + Acyl-carrier protein (R04355, EC 2.3.1.179). Catalysed by 3-oxoacyl-[acyl-carrier-protein] synthase II: kasB (SAMEA4475696_1550).
  Alternative to steps 3-4: Acetyl-CoA + Malonyl-[acyl-carrier protein] <=> Acetoacetyl-[acp]. Acetyl-CoA + Malonyl-[acyl-carrier protein] <=> Acetoacetyl-[acp] + CoA + CO2 (R10707, EC 2.3.1.180). Catalysed by 3-oxoacyl-[acyl-carrier-protein] synthase III: fabH_2 (SAMEA4475696_1552).

Reaction sequence 22 (genes listed for only part of it)
Step 1: D-Glucose 1-phosphate <=> UDP-glucose. Reaction R00289 (SAMEA4475696_0541), as in step 3 of reaction sequence 19.
Step 2: UDP-glucose <=> Amylose. UDP-glucose + Amylose <=> UDP + Amylose (R00292, EC 2.4.1.11). Catalysed by glycogen synthase: SAMEA4475696_0741.
Step 3: From the substrate of step 1: D-Glucose 1-phosphate <=> ADP-glucose. ATP + D-Glucose 1-phosphate <=> Diphosphate + ADP-glucose (R00948, EC 2.7.7.27). Catalysed by glucose-1-phosphate adenylyltransferase: glgC (SAMEA4475696_1746).
Step 4: ADP-glucose <=> Amylose. Reaction R02421. No gene is listed for this step.
Step 5: Amylose <=> Starch (R02110, EC 2.4.1.18). Catalysed by 1,4-alpha-glucan branching enzyme: glgB (SAMEA4475696_0982).

Reaction sequence 23
Step 1: Octanoyl-[acp] <=> [Lipoyl-carrier protein E2]-N6-octanoyl-L-lysine. Octanoyl-[acp] + Lipoyl-carrier protein E2 <=> [Lipoyl-carrier protein E2]-N6-octanoyl-L-lysine + Acyl-carrier protein (R12427, EC 2.3.1.181). Catalysed by lipoyl(octanoyl) transferase: lipB (SAMEA4475696_1835).
Step 2: [Lipoyl-carrier protein E2]-N6-octanoyl-L-lysine <=> Enzyme N6-(dihydrolipoyl)lysine. [Lipoyl-carrier protein E2]-N6-octanoyl-L-lysine + [Fe-S] cluster scaffold protein carrying a [4Fe-4S]2+ cluster + 2 S-Adenosyl-L-methionine + 2 Reduced [2Fe-2S] ferredoxin + 8 H+ <=> Enzyme N6-(dihydrolipoyl)lysine + [Fe-S] cluster scaffold protein + 2 Hydrogen sulfide + 4 Fe2+ + 2 L-Methionine + 2 5'-Deoxyadenosine + 2 Oxidized [2Fe-2S] ferredoxin (R12423, EC 2.8.1.8). Catalysed by lipoyl synthase: lipA (SAMEA4475696_1836).
Step 3: From the substrate of step 1: Octanoyl-[acp] <=> [Glycine cleavage system H]-N6-octanoyl-L-lysine. Octanoyl-[acp] + Glycine cleavage system H <=> [Glycine cleavage system H]-N6-octanoyl-L-lysine + Acyl-carrier protein (R12428, EC 2.3.1.181). Catalysed by lipoyl(octanoyl) transferase: lipB.
Step 4: [Glycine cleavage system H]-N6-octanoyl-L-lysine <=> Dihydrolipoylprotein. [Glycine cleavage system H]-N6-octanoyl-L-lysine + [Fe-S] cluster scaffold protein carrying a [4Fe-4S]2+ cluster + 2 S-Adenosyl-L-methionine + 2 Reduced [2Fe-2S] ferredoxin + 8 H+ <=> Dihydrolipoylprotein + [Fe-S] cluster scaffold protein + 2 Hydrogen sulfide + 4 Fe2+ + 2 L-Methionine + 2 5'-Deoxyadenosine + 2 Oxidized [2Fe-2S] ferredoxin (R12424, EC 2.8.1.8). Catalysed by lipoyl synthase: lipA.

Reaction sequence 24
Step 1: UDP-N-acetyl-alpha-D-glucosamine <=> UDP-2-acetamido-2,6-dideoxy-beta-L-arabino-hexos-4-ulose. UDP-N-acetyl-alpha-D-glucosamine <=> UDP-2-acetamido-2,6-dideoxy-beta-L-arabino-hexos-4-ulose + H2O (R09697, EC 4.2.1.115). Catalysed by UDP-N-acetylglucosamine 4,6-dehydratase: capD_2 (SAMEA4475696_2246).
Step 2: UDP-2-acetamido-2,6-dideoxy-beta-L-arabino-hexos-4-ulose <=> UDP-2-acetamido-2,6-dideoxy-beta-L-lyxo-4-hexulose (R12553, EC 1.1.1.367). Catalysed by UDP-2-acetamido-2,6-beta-L-arabino-hexul-4-ose reductase: SAMEA4475696_2247.
Step 3: UDP-2-acetamido-2,6-dideoxy-beta-L-lyxo-4-hexulose <=> UDP-2-acetamido-2,6-dideoxy-beta-L-talose. UDP-2-acetamido-2,6-dideoxy-beta-L-lyxo-4-hexulose + NADPH + H+ <=> UDP-2-acetamido-2,6-dideoxy-beta-L-talose + NADP+ (R12552, EC 1.1.1.367). Catalysed by UDP-2-acetamido-2,6-beta-L-arabino-hexul-4-ose reductase: SAMEA4475696_2247.
Step 4: UDP-2-acetamido-2,6-dideoxy-beta-L-talose <=> UDP-N-acetyl-beta-L-fucosamine (R10676, EC 5.1.3.28). Catalysed by UDP-N-acetyl-L-fucosamine synthase: mnaA (SAMEA4475696_2249).

Reaction sequence 25
Step 1: L-Ornithine <=> L-Glutamate 5-semialdehyde. L-Ornithine + 2-Oxoglutarate <=> L-Glutamate 5-semialdehyde + L-Glutamate (R00667, EC 2.6.1.13). Catalysed by ornithine--oxo-acid transaminase: rocD2 (SAMEA4475696_1447).
Step 2: L-Glutamate 5-semialdehyde <=> (S)-1-Pyrroline-5-carboxylate. L-Glutamate 5-semialdehyde <=> (S)-1-Pyrroline-5-carboxylate + H2O (R03314). Non-enzymatic.
Step 3: (S)-1-Pyrroline-5-carboxylate <=> L-Proline. L-Proline + NAD+ <=> (S)-1-Pyrroline-5-carboxylate + NADH + H+ (R01248, EC 1.5.1.2). Catalysed by pyrroline-5-carboxylate reductase: proC (SAMEA4475696_0675). Alternatively: L-Proline + NADP+ <=> (S)-1-Pyrroline-5-carboxylate + NADPH + H+ (R01251, EC 1.5.1.2). Catalysed by pyrroline-5-carboxylate reductase: proC.
Step 4: L-Proline <=> (S)-1-Pyrroline-5-carboxylate. L-Proline + Quinone <=> (S)-1-Pyrroline-5-carboxylate + Hydroquinone (R01253, EC 1.5.5.2). Catalysed by proline dehydrogenase: fadM (SAMEA4475696_0674); RHH-type transcriptional regulator, proline utilization regulon repressor / proline dehydrogenase / delta 1-pyrroline-5-carboxylate dehydrogenase: rocA (SAMEA4475696_0796).

Reaction sequence 26
Step 1: 5-(2-Hydroxyethyl)-4-methylthiazole <=> 4-Methyl-5-(2-phosphooxyethyl)thiazole. ATP + 5-(2-Hydroxyethyl)-4-methylthiazole <=> ADP + 4-Methyl-5-(2-phosphooxyethyl)thiazole (R04448, EC 2.7.1.50). Catalysed by hydroxyethylthiazole kinase: thiM (SAMEA4475696_0001).
Step 2: New starting compound: 4-Amino-5-hydroxymethyl-2-methylpyrimidine <=> 4-Amino-2-methyl-5-(phosphooxymethyl)pyrimidine. ATP + 4-Amino-5-hydroxymethyl-2-methylpyrimidine <=> ADP + 4-Amino-2-methyl-5-(phosphooxymethyl)pyrimidine (R03471, EC 2.7.1.49). Catalysed by hydroxymethylpyrimidine/phosphomethylpyrimidine kinase: thiD (SAMEA4475696_0003).
Step 3: 4-Amino-2-methyl-5-(phosphooxymethyl)pyrimidine <=> 4-Amino-5-hydroxymethyl-2-methylpyrimidine diphosphate. ATP + 4-Amino-2-methyl-5-(phosphooxymethyl)pyrimidine <=> ADP + 4-Amino-5-hydroxymethyl-2-methylpyrimidine diphosphate (R04509, EC 2.7.4.7). Catalysed by hydroxymethylpyrimidine/phosphomethylpyrimidine kinase: thiD.
Step 4: 4-Amino-5-hydroxymethyl-2-methylpyrimidine diphosphate + 4-Methyl-5-(2-phosphooxyethyl)thiazole <=> Thiamin monophosphate. 4-Amino-5-hydroxymethyl-2-methylpyrimidine diphosphate + 4-Methyl-5-(2-phosphooxyethyl)thiazole <=> Diphosphate + Thiamin monophosphate (R03223, EC 2.5.1.3). Catalysed by thiamine-phosphate pyrophosphorylase: thiE_1 (SAMEA4475696_0002), thiE_2 (SAMEA4475696_0563).

Reaction sequence 27
Step 1: Dimethylallyl diphosphate + Isopentenyl diphosphate <=> Geranyl diphosphate. Dimethylallyl diphosphate + Isopentenyl diphosphate <=> Diphosphate + Geranyl diphosphate (R01658, EC 2.5.1.1). Catalysed by geranylgeranyl diphosphate synthase, type I: ispB_1 (SAMEA4475696_1898).
Step 2: Geranyl diphosphate + Isopentenyl diphosphate <=> trans,trans-Farnesyl diphosphate. Geranyl diphosphate + Isopentenyl diphosphate <=> Diphosphate + trans,trans-Farnesyl diphosphate (R02003, EC 2.5.1.10). Catalysed by geranylgeranyl diphosphate synthase, type I: ispB_1.
Step 3: trans,trans-Farnesyl diphosphate + Isopentenyl diphosphate <=> Geranylgeranyl diphosphate. trans,trans-Farnesyl diphosphate + Isopentenyl diphosphate <=> Diphosphate + Geranylgeranyl diphosphate (R02061, EC 2.5.1.29). Catalysed by geranylgeranyl diphosphate synthase, type I: ispB_1.

Reaction sequence 28
Step 1: Propanoyl-CoA <=> (S)-Methylmalonyl-CoA. ATP + Propanoyl-CoA + HCO3- <=> ADP + Orthophosphate + (S)-Methylmalonyl-CoA (R01859, EC 6.4.1.3). Catalysed by acetyl-CoA/propionyl-CoA/long-chain acyl-CoA carboxylase, biotin carboxylase, biotin carboxyl carrier protein: cfiB_1; acetyl-CoA/propionyl-CoA carboxylase carboxyl transferase subunit: accD5_2; propionyl-CoA/long-chain acyl-CoA carboxylase carboxyl transferase subunit: accD5_1 (SAMEA4475696_0779).
Step 2: (S)-Methylmalonyl-CoA <=> (R)-Methylmalonyl-CoA. (R)-Methylmalonyl-CoA <=> (S)-Methylmalonyl-CoA (R02765, EC 5.1.99.1). Catalysed by methylmalonyl-CoA/ethylmalonyl-CoA epimerase: gloA (SAMEA4475696_0976).
Step 3: (R)-Methylmalonyl-CoA <=> Succinyl-CoA (R00833, EC 5.4.99.2). Catalysed by methylmalonyl-CoA mutase: mutB (SAMEA4475696_0907), mutA (SAMEA4475696_0908).

Reaction sequence 29
Step 1: Choline <=> Betaine aldehyde. Choline + Acceptor <=> Betaine aldehyde + Reduced acceptor (R01025, EC 1.1.99.1). Catalysed by choline dehydrogenase: betA_2 (SAMEA4475696_1217).
Step 2: Betaine aldehyde <=> Betaine. Betaine aldehyde + NAD+ + H2O <=> Betaine + NADH + 2 H+ (R02565, EC 1.2.1.8). Catalysed by betaine-aldehyde dehydrogenase: prr (SAMEA4475696_0861), gbsA (SAMEA4475696_1216). Alternatively: Betaine aldehyde + NADP+ + H2O <=> Betaine + NADPH + 2 H+ (R02566, EC 1.2.1.8). Catalysed by betaine-aldehyde dehydrogenase: prr, gbsA.

Reaction sequence 30
Step 1: Pyruvate + Thiamin diphosphate => 2-(alpha-Hydroxyethyl)thiamine diphosphate. Pyruvate + Thiamin diphosphate <=> 2-(alpha-Hydroxyethyl)thiamine diphosphate + CO2 (R00014, EC 1.2.4.1, 2.2.1.6). Catalysed by pyruvate dehydrogenase E1 component subunit alpha: pdhA (SAMEA4475696_1254); pyruvate dehydrogenase E1 component subunit beta: pdhB (SAMEA4475696_1253); pyruvate dehydrogenase E1 component: aceE (SAMEA4475696_1556); acetolactate synthase I/II/III large subunit: ilvB1 (SAMEA4475696_1010); acetolactate synthase I/III small subunit: ilvH (SAMEA4475696_1011).
Step 2: 2-(alpha-Hydroxyethyl)thiamine diphosphate + Enzyme N6-(lipoyl)lysine <=> [Dihydrolipoyllysine-residue acetyltransferase] S-acetyldihydrolipoyllysine + Thiamin diphosphate (R03270, EC 1.2.4.1). Catalysed by pyruvate dehydrogenase E1 component subunit alpha: pdhA; pyruvate dehydrogenase E1 component subunit beta: pdhB; pyruvate dehydrogenase E1 component: aceE.
Step 3: [Dihydrolipoyllysine-residue acetyltransferase] S-acetyldihydrolipoyllysine => Acetyl-CoA + Enzyme N6-(dihydrolipoyl)lysine. Acetyl-CoA + Enzyme N6-(dihydrolipoyl)lysine <=> CoA + [Dihydrolipoyllysine-residue acetyltransferase] S-acetyldihydrolipoyllysine (R02569, EC 2.3.1.12). Catalysed by pyruvate dehydrogenase E2 component (dihydrolipoyllysine-residue acetyltransferase): pdhC (SAMEA4475696_1252), dlaT (SAMEA4475696_1834).
  Alternative to steps 1-3: Pyruvate <=> Acetyl-CoA. Pyruvate + CoA + NAD+ <=> Acetyl-CoA + CO2 + NADH + H+ (R00209, EC 1.2.1.104). Catalysed by pyruvate dehydrogenase E1 component subunit alpha: pdhA; pyruvate dehydrogenase E1 component subunit beta: pdhB; pyruvate dehydrogenase E1 component: aceE; dihydrolipoyl dehydrogenase: pdhD, lpd; pyruvate dehydrogenase E2 component (dihydrolipoyllysine-residue acetyltransferase): pdhC, dlaT. Alternatively: 2 Reduced ferredoxin + Acetyl-CoA + CO2 + 2 H+ <=> 2 Oxidized ferredoxin + Pyruvate + CoA (R01196, EC 1.2.7.11). Catalysed by 2-oxoglutarate/2-oxoacid ferredoxin oxidoreductase subunit alpha: SAMEA4475696_2114; 2-oxoglutarate/2-oxoacid ferredoxin oxidoreductase subunit beta: SAMEA4475696_2115.
Step 4: Enzyme N6-(dihydrolipoyl)lysine <=> Enzyme N6-(lipoyl)lysine. Reaction R07618 (pdhD, lpd), as in step 6 of reaction sequence 1.

Reaction sequence 31
Step 1: Carbamoyl phosphate + L-Ornithine <=> L-Citrulline. Carbamoyl phosphate + L-Ornithine <=> Orthophosphate + L-Citrulline (R01398, EC 2.1.3.3). Catalysed by ornithine carbamoyltransferase: argF (SAMEA4475696_1118).
Step 2: L-Citrulline + L-Aspartate <=> N-(L-Arginino)succinate. ATP + L-Citrulline + L-Aspartate <=> AMP + Diphosphate + N-(L-Arginino)succinate (R01954, EC 6.3.4.5). Catalysed by argininosuccinate synthase: argG (SAMEA4475696_1535).
Step 3: N-(L-Arginino)succinate <=> L-Arginine + Fumarate. N-(L-Arginino)succinate <=> Fumarate + L-Arginine (R01086, EC 4.3.2.1). Catalysed by argininosuccinate lyase: argH (SAMEA4475696_1200).

Reaction sequence 32
Step 1: D-Fructose 6-phosphate <=> D-Mannose 6-phosphate. D-Mannose 6-phosphate <=> D-Fructose 6-phosphate (R00772, EC 5.3.1.8). Catalysed by mannose-6-phosphate isomerase: manA (SAMEA4475696_0088).
Step 2: D-Mannose 6-phosphate <=> D-Mannose 1-phosphate (R01818, EC 5.4.2.8). Catalysed by phosphomannomutase: SAMEA4475696_1027, algC (SAMEA4475696_1305).
Step 3: D-Mannose 1-phosphate <=> GDP-mannose. GTP + D-Mannose 1-phosphate <=> Diphosphate + GDP-mannose (R00885, EC 2.7.7.13). Catalysed by mannose-1-phosphate guanylyltransferase: manC1 (SAMEA4475696_0768).

Reaction sequence 33
Step 1: L-Serine <=> O-Acetyl-L-serine. L-Serine + Acetyl-CoA <=> O-Acetyl-L-serine + CoA (R00586, EC 2.3.1.30). Catalysed by serine O-acetyltransferase: cysE_1 (SAMEA4475696_0500), cysE_2 (SAMEA4475696_0959).
Step 2: O-Acetyl-L-serine + Hydrogen sulfide <=> L-Cysteine. O-Acetyl-L-serine + Hydrogen sulfide <=> L-Cysteine + Acetate (R00897, EC 2.5.1.47). Catalysed by cysteine synthase: cysK1 (SAMEA4475696_0574).

Reaction sequence 34
Step 1: Acetyl-CoA <=> Acetyl phosphate. Acetyl-CoA + Orthophosphate <=> CoA + Acetyl phosphate (R00230, EC 2.3.1.8). Catalysed by phosphate acetyltransferase: pta_1 (SAMEA4475696_0699), pta_3 (SAMEA4475696_1537).
Step 2: Acetyl phosphate <=> Acetate. ATP + Acetate <=> ADP + Acetyl phosphate (R00315, EC 2.7.2.1). Catalysed by acetate kinase: ackA (SAMEA4475696_1538).

Reaction sequence 35
Step 1: GDP-mannose <=> GDP-4-dehydro-6-deoxy-D-mannose. GDP-mannose <=> GDP-4-dehydro-6-deoxy-D-mannose + H2O (R00888, EC 4.2.1.47). Catalysed by GDPmannose 4,6-dehydratase: gmd (SAMEA4475696_2171).
Step 2: GDP-4-dehydro-6-deoxy-D-mannose <=> GDP-L-fucose. GDP-L-fucose + NADP+ <=> GDP-4-dehydro-6-deoxy-D-mannose + NADPH + H+ (R05692, EC 1.1.1.271). Catalysed by GDP-L-fucose synthase: fcl (SAMEA4475696_2333).

Reaction sequence 36 (genes listed for only part of it)
Step 1: Acetyl-CoA <=> Pyruvate. Reaction R01196 (SAMEA4475696_2114, SAMEA4475696_2115), as in the alternative to steps 1-3 of reaction sequence 30.
Step 2: Pyruvate <=> Phosphoenolpyruvate. ATP + Pyruvate + Orthophosphate <=> AMP + Phosphoenolpyruvate + Diphosphate (R00206, EC 2.7.9.1). Catalysed by pyruvate, orthophosphate dikinase: ppdK (SAMEA4475696_0120).
Step 3: Phosphoenolpyruvate <=> Oxaloacetate. Orthophosphate + Oxaloacetate <=> H2O + Phosphoenolpyruvate + CO2 (R00345, EC 4.1.1.31). Catalysed by phosphoenolpyruvate carboxylase: ppc (SAMEA4475696_1846).
  Alternative to steps 2-3: Pyruvate <=> Oxaloacetate. ATP + Pyruvate + HCO3- <=> ADP + Orthophosphate + Oxaloacetate (R00344, EC 6.4.1.1). Catalysed by pyruvate carboxylase: cfiB_2 (SAMEA4475696_1034).
Step 4: Oxaloacetate <=> (S)-Malate. Reaction R00342 (mdh), as in step 10 of reaction sequence 1.
Step 5: (S)-Malate <=> Fumarate. Reaction R01082 (fumA, fumC), as in step 9 of reaction sequence 1.
Step 6: Fumarate <=> Succinate. Reaction R02164 (frdA, frdB, SAMEA4475696_2214), as in step 8 of reaction sequence 1.
Step 7: Succinate <=> Succinyl-CoA. Reaction R00405 (sucD, sucC), as in step 7 of reaction sequence 1.
Step 8: Succinyl-CoA <=> 2-Oxoglutarate. Reaction R01197 (SAMEA4475696_2114, SAMEA4475696_2115), as in the alternative to steps 4-5 of reaction sequence 1.
Step 9: 2-Oxoglutarate <=> Isocitrate. Reaction R00267 (icd), as in step 3 of reaction sequence 1.
Step 10: Isocitrate <=> cis-Aconitate. Reaction R01900 (acnA), as in step 2 of reaction sequence 1.
Step 11: cis-Aconitate <=> Citrate. Reaction R01325 (acnA), as in step 2 of reaction sequence 1.
Step 12: Citrate <=> (3S)-Citryl-CoA. Reaction R01322. No gene is listed for this step.
Step 13: (3S)-Citryl-CoA <=> Oxaloacetate + Acetyl-CoA. Reaction R00354. No gene is listed for this step.

Reaction sequence 37 (genes listed for only part of it)
Step 1: GTP <=> Formamidopyrimidine nucleoside triphosphate. GTP + H2O <=> Formamidopyrimidine nucleoside triphosphate (R00428, EC 3.5.4.16). Catalysed by GTP cyclohydrolase IA: folE (SAMEA4475696_0661).
Step 2: Formamidopyrimidine nucleoside triphosphate <=> 2,5-Diaminopyrimidine nucleoside triphosphate. Formamidopyrimidine nucleoside triphosphate + H2O <=> 2,5-Diaminopyrimidine nucleoside triphosphate + Formate (R05046, EC 3.5.4.16). Catalysed by GTP cyclohydrolase IA: folE.
Step 3: 2,5-Diaminopyrimidine nucleoside triphosphate <=> 2,5-Diamino-6-(5'-triphosphoryl-3',4'-trihydroxy-2'-oxopentyl)-amino-4-oxopyrimidine (R05048, EC 3.5.4.16). Catalysed by GTP cyclohydrolase IA: folE.
Step 4: 2,5-Diamino-6-(5'-triphosphoryl-3',4'-trihydroxy-2'-oxopentyl)-amino-4-oxopyrimidine <=> 7,8-Dihydroneopterin 3'-triphosphate. 7,8-Dihydroneopterin 3'-triphosphate + H2O <=> 2,5-Diamino-6-(5'-triphosphoryl-3',4'-trihydroxy-2'-oxopentyl)-amino-4-oxopyrimidine (R04639, EC 3.5.4.16). Catalysed by GTP cyclohydrolase IA: folE.
Step 5: 7,8-Dihydroneopterin 3'-triphosphate <=> Dihydroneopterin phosphate. Reaction R04638. No gene is listed for this step.
Step 6: Dihydroneopterin phosphate <=> 7,8-Dihydroneopterin. Reaction R04621. No gene is listed for this step.
Step 7: 7,8-Dihydroneopterin <=> 6-(Hydroxymethyl)-7,8-dihydropterin. 7,8-Dihydroneopterin <=> Glycolaldehyde + 6-(Hydroxymethyl)-7,8-dihydropterin (R03504, EC 4.1.2.25). Catalysed by dihydroneopterin aldolase / 2-amino-4-hydroxy-6-hydroxymethyldihydropteridine diphosphokinase: sulD (SAMEA4475696_0663).
Step 8: 6-(Hydroxymethyl)-7,8-dihydropterin <=> 6-Hydroxymethyl-7,8-dihydropterin diphosphate. ATP + 6-(Hydroxymethyl)-7,8-dihydropterin <=> AMP + 6-Hydroxymethyl-7,8-dihydropterin diphosphate (R03503, EC 2.7.6.3). Catalysed by dihydroneopterin aldolase / 2-amino-4-hydroxy-6-hydroxymethyldihydropteridine diphosphokinase: sulD.
Step 9: From the product of step 7: 6-(Hydroxymethyl)-7,8-dihydropterin <=> Dihydropteroate. 6-(Hydroxymethyl)-7,8-dihydropterin + 4-Aminobenzoate <=> Dihydropteroate + H2O (R03066, EC 2.5.1.15). Catalysed by dihydropteroate synthase: folP1 (SAMEA4475696_0662).
Step 10: From the product of step 8: 6-Hydroxymethyl-7,8-dihydropterin diphosphate <=> Dihydropteroate. 6-Hydroxymethyl-7,8-dihydropterin diphosphate + 4-Aminobenzoate <=> Diphosphate + Dihydropteroate (R03067, EC 2.5.1.15). Catalysed by dihydropteroate synthase: folP1.
Step 11: Dihydropteroate <=> Dihydrofolate. ATP + Dihydropteroate + L-Glutamate <=> ADP + Orthophosphate + Dihydrofolate (R02237, EC 6.3.2.12, 6.3.2.17). Catalysed by dihydrofolate synthase / folylpolyglutamate synthase: fgs (SAMEA4475696_1421).
Step 12: Dihydrofolate <=> Tetrahydrofolate. Tetrahydrofolate + NAD+ <=> Dihydrofolate + NADH + H+ (R00936, EC 1.5.1.3). Catalysed by dihydrofolate reductase: dhfrIII (SAMEA4475696_1458). Alternatively: Tetrahydrofolate + NADP+ <=> Dihydrofolate + NADPH + H+ (R00939, EC 1.5.1.3). Catalysed by dihydrofolate reductase: dhfrIII.

Reaction sequence 38
Step 1: Uroporphyrinogen III <=> Precorrin 2. 2 S-Adenosyl-L-methionine + Uroporphyrinogen III <=> 2 S-Adenosyl-L-homocysteine + Precorrin 2 (R03194, EC 2.1.1.107). Catalysed by uroporphyrin-III C-methyltransferase: cysG (SAMEA4475696_0518).
Step 2: Precorrin 2 <=> Precorrin 3A. S-Adenosyl-L-methionine + Precorrin 2 <=> S-Adenosyl-L-homocysteine + Precorrin 3A + H+ (R03948, EC 2.1.1.130). Catalysed by precorrin-2 C20-methyltransferase / precorrin-3B C17-methyltransferase: cobI (SAMEA4475696_1935).
Step 3: Precorrin 3A <=> Precorrin 3B. Precorrin 3A + Oxygen + NADH + H+ <=> Precorrin 3B + NAD+ + H2O (R05217, EC 1.14.13.83). Catalysed by precorrin-3B synthase: SAMEA4475696_1933.
Step 4: Precorrin 3B <=> Precorrin 4. S-Adenosyl-L-methionine + Precorrin 3B <=> S-Adenosyl-L-homocysteine + Precorrin 4 (R05180, EC 2.1.1.131). Catalysed by precorrin-2 C20-methyltransferase / precorrin-3B C17-methyltransferase: cobI.
Step 5: Precorrin 4 <=> Precorrin 5. S-Adenosyl-L-methionine + Precorrin 4 <=> S-Adenosyl-L-homocysteine + Precorrin 5 (R05181, EC 2.1.1.133). Catalysed by precorrin-4/cobalt-precorrin-4 C11-methyltransferase: cobM (SAMEA4475696_1936).
Step 6: Precorrin 5 <=> Precorrin 6X. Precorrin 6X + Acetate + S-Adenosyl-L-homocysteine <=> Precorrin 5 + S-Adenosyl-L-methionine + H2O (R05219, EC 2.1.1.152). Catalysed by precorrin-6A synthase: SAMEA4475696_0909.
Step 7: Precorrin 6X <=> Precorrin 6Y. Precorrin 6Y + NADP+ <=> Precorrin 6X + NADPH + H+ (R05150, EC 1.3.1.54). Catalysed by precorrin-6A/cobalt-precorrin-6A reductase: cobK (SAMEA4475696_1937).
Step 8: Precorrin 6Y <=> Precorrin 8X. 2 S-Adenosyl-L-methionine + Precorrin 6Y <=> 2 S-Adenosyl-L-homocysteine + Precorrin 8X + CO2 (R05149, EC 2.1.1.132). Catalysed by precorrin-6B C5,15-methyltransferase / cobalt-precorrin-6B C5,C15-methyltransferase: cobL (SAMEA4475696_1938).
Step 9: Precorrin 8X <=> Hydrogenobyrinate (R05177, EC 5.4.99.61). Catalysed by precorrin-8X/cobalt-precorrin-8 methylmutase: cobH (SAMEA4475696_1934).
Step 10: Hydrogenobyrinate <=> Hydrogenobyrinate a,c diamide. Hydrogenobyrinate + 2 L-Glutamine + 2 ATP + 2 H2O <=> Hydrogenobyrinate a,c diamide + 2 Orthophosphate + 2 L-Glutamate + 2 ADP (R05224, EC 6.3.5.9). Catalysed by cobyrinic acid a,c-diamide synthase: cobB (SAMEA4475696_1930).
Step 11: Hydrogenobyrinate a,c diamide <=> Cob(II)yrinate a,c diamide. Hydrogenobyrinate a,c diamide + Cobalt ion + ATP + H2O <=> Cob(II)yrinate a,c diamide + Orthophosphate + ADP + H+ (R05227, EC 6.6.1.2). Catalysed by cobaltochelatase CobN: cobN (SAMEA4475696_0359).

Reaction sequence 39 (genes listed for only part of it)
Step 1: Pyruvate <=> (S)-2-Acetolactate. (S)-2-Acetolactate + CO2 <=> 2 Pyruvate (R00226, EC 2.2.1.6). Catalysed by acetolactate synthase I/II/III large subunit: ilvB1; acetolactate synthase I/III small subunit: ilvH.
Step 2: (S)-2-Acetolactate <=> 3-Hydroxy-3-methyl-2-oxobutanoic acid (R05071, EC 1.1.1.86). Catalysed by ketol-acid reductoisomerase: ilvC (SAMEA4475696_1012).
Step 3: 3-Hydroxy-3-methyl-2-oxobutanoic acid => (R)-2,3-Dihydroxy-3-methylbutanoate. (R)-2,3-Dihydroxy-3-methylbutanoate + NADP+ <=> 3-Hydroxy-3-methyl-2-oxobutanoic acid + NADPH + H+ (R04440, EC 1.1.1.86). Catalysed by ketol-acid reductoisomerase: ilvC.
  Alternative to steps 2-3: (S)-2-Acetolactate => (R)-2,3-Dihydroxy-3-methylbutanoate. (R)-2,3-Dihydroxy-3-methylbutanoate + NADP+ <=> (S)-2-Acetolactate + NADPH + H+ (R04439, EC 1.1.1.86). Catalysed by ketol-acid reductoisomerase: ilvC.
Step 4: (R)-2,3-Dihydroxy-3-methylbutanoate <=> 3-Methyl-2-oxobutanoic acid. Reaction R04441. No gene is listed for this step.
Step 5: 3-Methyl-2-oxobutanoic acid <=> L-Valine. L-Valine + 2-Oxoglutarate <=> 3-Methyl-2-oxobutanoic acid + L-Glutamate (R01214, EC 2.6.1.42). Catalysed by branched-chain amino acid aminotransferase: ilvE (SAMEA4475696_1014).
Step 6: New starting compound: 2-Oxobutanoate <=> (S)-2-Aceto-2-hydroxybutanoate. Pyruvate + 2-Oxobutanoate <=> (S)-2-Aceto-2-hydroxybutanoate + CO2 (R08648, EC 2.2.1.6). Catalysed by acetolactate synthase I/II/III large subunit: ilvB1; acetolactate synthase I/III small subunit: ilvH.
Step 7: (S)-2-Aceto-2-hydroxybutanoate <=> (R)-3-Hydroxy-3-methyl-2-oxopentanoate (R05069, EC 1.1.1.86). Catalysed by ketol-acid reductoisomerase: ilvC.
Step 8: (R)-3-Hydroxy-3-methyl-2-oxopentanoate => (R)-2,3-Dihydroxy-3-methylpentanoate. (R)-2,3-Dihydroxy-3-methylpentanoate + NADP+ <=> (R)-3-Hydroxy-3-methyl-2-oxopentanoate + NADPH + H+ (R05068, EC 1.1.1.86). Catalysed by ketol-acid reductoisomerase: ilvC.
Step 9: (R)-2,3-Dihydroxy-3-methylpentanoate <=> (S)-3-Methyl-2-oxopentanoic acid. Reaction R05070. No gene is listed for this step.
Step 10: (S)-3-Methyl-2-oxopentanoic acid <=> L-Isoleucine. L-Isoleucine + 2-Oxoglutarate <=> (S)-3-Methyl-2-oxopentanoic acid + L-Glutamate (R02199, EC 2.6.1.42). Catalysed by branched-chain amino acid aminotransferase: ilvE.

Reaction sequence 40 (genes listed for only part of it)
Step 1: L-Aspartate <=> 4-Phospho-L-aspartate. Reaction R00480 (lysC), as in step 1 of reaction sequence 5.
Step 2: 4-Phospho-L-aspartate <=> L-Aspartate 4-semialdehyde. Reaction R02291 (asd), as in step 2 of reaction sequence 5.
Step 3: L-Aspartate 4-semialdehyde <=> (2S,4S)-4-Hydroxy-2,3,4,5-tetrahydrodipicolinate. L-Aspartate 4-semialdehyde + Pyruvate <=> (2S,4S)-4-Hydroxy-2,3,4,5-tetrahydrodipicolinate + H2O (R10147, EC 4.3.3.7). Catalysed by 4-hydroxy-tetrahydrodipicolinate synthase: dapA_1 (SAMEA4475696_0317), dapA_2 (SAMEA4475696_1460).
Step 4: (2S,4S)-4-Hydroxy-2,3,4,5-tetrahydrodipicolinate <=> 2,3,4,5-Tetrahydrodipicolinate. 2,3,4,5-Tetrahydrodipicolinate + NAD+ + H2O <=> (2S,4S)-4-Hydroxy-2,3,4,5-tetrahydrodipicolinate + NADH + H+ (R04198, EC 1.17.1.8). Catalysed by 4-hydroxy-tetrahydrodipicolinate reductase: dapB (SAMEA4475696_1457). Alternatively: 2,3,4,5-Tetrahydrodipicolinate + NADP+ + H2O <=> (2S,4S)-4-Hydroxy-2,3,4,5-tetrahydrodipicolinate + NADPH + H+ (R04199, EC 1.17.1.8). Catalysed by 4-hydroxy-tetrahydrodipicolinate reductase: dapB.
Step 5: 2,3,4,5-Tetrahydrodipicolinate <=> N-Succinyl-2-L-amino-6-oxoheptanedioate. Succinyl-CoA + 2,3,4,5-Tetrahydrodipicolinate + H2O <=> CoA + N-Succinyl-2-L-amino-6-oxoheptanedioate (R04365, EC 2.3.1.117). Catalysed by 2,3,4,5-tetrahydropyridine-2,6-dicarboxylate N-succinyltransferase: dapD (SAMEA4475696_1997).
Step 6: N-Succinyl-2-L-amino-6-oxoheptanedioate <=> N-Succinyl-LL-2,6-diaminoheptanedioate. Reaction R04475. No gene is listed for this step.
Step 7: N-Succinyl-LL-2,6-diaminoheptanedioate <=> LL-2,6-Diaminoheptanedioate. N-Succinyl-LL-2,6-diaminoheptanedioate + H2O <=> Succinate + LL-2,6-Diaminoheptanedioate (R02734, EC 3.5.1.18). Catalysed by succinyl-diaminopimelate desuccinylase: dapE_2 (SAMEA4475696_1996).
Step 8: LL-2,6-Diaminoheptanedioate <=> meso-2,6-Diaminoheptanedioate (R02735, EC 5.1.1.7). Catalysed by diaminopimelate epimerase: dapF (SAMEA4475696_1479).
Step 9: meso-2,6-Diaminoheptanedioate <=> L-Lysine. meso-2,6-Diaminoheptanedioate <=> L-Lysine + CO2 (R00451, EC 4.1.1.20). Catalysed by diaminopimelate decarboxylase: lysA_1 (SAMEA4475696_0830), lysA_2 (SAMEA4475696_0938).

Reaction sequence 41 (genes listed for only part of it)
Step 1: L-Glutamate <=> L-Glutamyl-tRNA(Glu). tRNA(Glu) + L-Glutamate + ATP <=> L-Glutamyl-tRNA(Glu) + Diphosphate + AMP (R05578, EC 6.1.1.17). Catalysed by glutamyl-tRNA synthetase: gltX (SAMEA4475696_1028).
Step 2: L-Glutamyl-tRNA(Glu) <=> (S)-4-Amino-5-oxopentanoate. Reaction R04109 (hemA), as in step 1 of reaction sequence 7.
Step 3: (S)-4-Amino-5-oxopentanoate <=> 5-Aminolevulinate. Reaction R02272 (hemL2), as in step 2 of reaction sequence 7.
Step 4: 5-Aminolevulinate <=> Porphobilinogen. Reaction R00036 (hemB), as in step 3 of reaction sequence 7.
Step 5: Porphobilinogen <=> Hydroxymethylbilane. Reaction R00084 (hemC), as in step 4 of reaction sequence 7.
Step 6: Hydroxymethylbilane <=> Uroporphyrinogen III. Reaction R03165 (SAMEA4475696_0682), as in step 5 of reaction sequence 7.
Step 7: Uroporphyrinogen III <=> Coproporphyrinogen III. Reaction R03197 (hemE), as in step 6 of reaction sequence 7.
Step 8: Coproporphyrinogen III <=> Protoporphyrinogen IX. Reaction R03220 or R06895. No gene is listed for this step.
Step 9: Protoporphyrinogen IX <=> Protoporphyrin. Protoporphyrinogen IX + 3 Oxygen <=> Protoporphyrin + 3 Hydrogen peroxide (R03222, EC 1.3.3.4). Catalysed by protoporphyrinogen/coproporphyrinogen III oxidase: hemY.
Step 10: Protoporphyrin <=> Heme. Protoporphyrin + Fe2+ <=> Heme + 2 H+ (R00310, EC 4.98.1.1). Catalysed by protoporphyrin/coproporphyrin ferrochelatase: hemH.

Reaction sequence 42
Step 1: Cob(II)yrinate a,c diamide <=> Adenosyl cobyrinate a,c diamide. 2 ATP + 2 Cob(II)yrinate a,c diamide + [Reduced NADPH---hemoprotein reductase] <=> 2 Triphosphate + 2 Adenosyl cobyrinate a,c diamide + [Oxidized NADPH---hemoprotein reductase] (R12184, EC 2.5.1.17). Catalysed by cob(I)alamin adenosyltransferase: SAMEA4475696_0972; cob(I)alamin adenosyltransferase: cobO (SAMEA4475696_1931).
Step 2: Adenosyl cobyrinate a,c diamide <=> Adenosyl cobyrinate hexaamide. Adenosyl cobyrinate a,c diamide + 4 L-Glutamine + 4 ATP + 4 H2O <=> Adenosyl cobyrinate hexaamide + 4 L-Glutamate + 4 Orthophosphate + 4 ADP (R05225, EC 6.3.5.10). Catalysed by adenosylcobyric acid synthase: cobQ (SAMEA4475696_1826).
Step 3: Adenosyl cobyrinate hexaamide <=> Adenosyl cobinamide. ATP + Adenosyl cobyrinate hexaamide + (R)-1-Aminopropan-2-ol <=> ADP + Orthophosphate + Adenosyl cobinamide (R07302, EC 6.3.1.10). Catalysed by adenosylcobinamide-phosphate synthase: SAMEA4475696_1827.
Step 4: Adenosyl cobinamide <=> Adenosyl cobinamide phosphate. Adenosyl cobinamide + ATP <=> Adenosyl cobinamide phosphate + ADP (R05221, EC 2.7.1.156). Catalysed by adenosylcobinamide kinase / adenosylcobinamide-phosphate guanylyltransferase: cobU (SAMEA4475696_1828). Alternatively: Adenosyl cobinamide + GTP <=> Adenosyl cobinamide phosphate + GDP (R06558, EC 2.7.1.156). Catalysed by adenosylcobinamide kinase / adenosylcobinamide-phosphate guanylyltransferase: cobU.
  Alternative to steps 3-4: Adenosyl cobyrinate hexaamide <=> Adenosyl cobinamide phosphate. Adenosyl cobyrinate hexaamide + D-1-Aminopropan-2-ol O-phosphate + ATP <=> Adenosyl cobinamide phosphate + ADP + Orthophosphate (R06529, EC 6.3.1.10). Catalysed by adenosylcobinamide-phosphate synthase: SAMEA4475696_1827.
Step 5: Adenosyl cobinamide phosphate <=> Adenosine-GDP-cobinamide. Adenosyl cobinamide phosphate + GTP <=> Adenosine-GDP-cobinamide + Diphosphate (R05222, EC 2.7.7.62). Catalysed by adenosylcobinamide kinase / adenosylcobinamide-phosphate guanylyltransferase: cobU.

The pathway described above: Metabolic pathways - Dermatophilus congolensis
KEGG pathway dco01100
